META-1 (Salb-GEM): fatty acid beta-oxidation VI (peroxisome)
Organism: Streptomyces albus J1074
4 reactions and 9 genes.

1. fatty acid:CoA ligase (AMP-forming);Long-chain-fatty-acid--CoA ligase 5;fatty acid-CoA ligase;Long-chain-fatty-acid--CoA ligase ACSBG1;short chain acyl-CoA synthetase;Long-chain-fatty-acid--CoA ligase 6;fatty acyl-CoA synthetase;Long-chain-fatty-acid--CoA ligase 3;2,3,4-saturated fatty acyl-CoA ligase;long-chain acyl-CoA synthetase;Long-chain-fatty-acid--CoA ligase ACSBG2;Long-chain-fatty-acid--CoA ligase 4, EC 6.2.1.3
   ATP + CoA + CPD66-39 → AMP + diphosphate + Saturated-Fatty-Acyl-CoA  (system)
   Genes: AGI86748.1 or AGI86805.1 or AGI89922.1 or AGI91071.1

2. acyl-CoA oxidase;acyl coA oxidase;fatty acyl-CoA oxidase;fatty-acyl coenzyme A oxidase;acyl-coenzyme A oxidase;branched chain fatty acyl-CoA oxidase, EC 1.3.3.6
   oxygen + Saturated-Fatty-Acyl-CoA → hydrogen peroxide + trans-2,3-dehydroacyl-CoA  (system)
   Genes: AGI88711.1 or AGI90893.1 or AGI92041.1

3. enoyl-CoA hydratase;(3S)-3-hydroxyacyl-CoA hydro-lyase;2-enoyl-CoA hydratase;Enoyl-CoA hydratase, mitochondrial, EC 4.2.1.17
   trans-2,3-dehydroacyl-CoA + H2O → (3S)-3-hydroxyacyl-CoA  (system)
   Genes: AGI86703.1 or AGI87166.1

4. 3-hydroxyacyl-CoA dehydrogenase;(S)-3-hydroxyacyl-CoA:NAD+ oxidoreductase;Hydroxyacyl-coenzyme A dehydrogenase, mitochondrial;3S-hydroxyacyl-CoA dehydrogenase;3-hydroxyacyl-CoA dehydrogenase type-2, EC 1.1.1.35
   (3S)-3-hydroxyacyl-CoA + NAD+ → 3-KETOACYL-COA + NADH + H+  (system)
   Genes: AGI86703.1 or AGI87166.1

Genes: AGI86703.1, AGI87166.1, AGI86748.1, AGI86805.1, AGI89922.1, AGI91071.1, AGI88711.1, AGI90893.1, AGI92041.1